One subsystem of modelKMX_SOD (edkerk/pcSecYeastSpecies), a genome-scale metabolic model of an organism or community that the file does not name: 21468 reactions and 269 genes (part 60 of 97).
The model file names no subsystems; reactions are grouped by the subsystem or pathway that their identifiers have in BiGG, VMH, KEGG or MetaCyc, so a group may be only a fragment of its pathway.

12036. r_1370_5_complex_formation
   KLMA_60074_folding [cell envelope] => r 1370 5 complex [cytoplasm]

12037. r_1371_13_complex_formation
   KLMA_60074_folding [cell envelope] => r 1371 13 complex [cytoplasm]

12038. r_1373_13_complex_formation
   KLMA_60074_folding [cell envelope] => r 1373 13 complex [cytoplasm]

12039. r_1374_13_complex_formation
   KLMA_60074_folding [cell envelope] => r 1374 13 complex [cytoplasm]

12040. r_1375_13_complex_formation
   KLMA_60074_folding [cell envelope] => r 1375 13 complex [cytoplasm]

12041. r_1376_13_complex_formation
   KLMA_60074_folding [cell envelope] => r 1376 13 complex [cytoplasm]

12042. r_1377_14_complex_formation
   KLMA_60074_folding [cell envelope] => r 1377 14 complex [cytoplasm]

12043. r_1378_14_complex_formation
   KLMA_60074_folding [cell envelope] => r 1378 14 complex [cytoplasm]

12044. r_1379_13_complex_formation
   KLMA_60074_folding [cell envelope] => r 1379 13 complex [cytoplasm]

12045. r_1401_13_complex_formation
   KLMA_60074_folding [cell envelope] => r 1401 13 complex [cytoplasm]

12046. r_1402_13_complex_formation
   KLMA_60074_folding [cell envelope] => r 1402 13 complex [cytoplasm]

12047. r_1403_13_complex_formation
   KLMA_60074_folding [cell envelope] => r 1403 13 complex [cytoplasm]

12048. r_1451_3_fwd_complex_formation
   KLMA_60074_folding [cell envelope] => r 1451 3 fwd complex [cytoplasm]

12049. r_1451_3_rvs_complex_formation
   KLMA_60074_folding [cell envelope] => r 1451 3 rvs complex [cytoplasm]

12050. r_1453_3_fwd_complex_formation
   KLMA_60074_folding [cell envelope] => r 1453 3 fwd complex [cytoplasm]

12051. r_1453_3_rvs_complex_formation
   KLMA_60074_folding [cell envelope] => r 1453 3 rvs complex [cytoplasm]

12052. r_1458_3_fwd_complex_formation
   KLMA_60074_folding [cell envelope] => r 1458 3 fwd complex [cytoplasm]

12053. r_1458_3_rvs_complex_formation
   KLMA_60074_folding [cell envelope] => r 1458 3 rvs complex [cytoplasm]

12054. r_1462_2_fwd_complex_formation
   KLMA_60074_folding [cell envelope] => r 1462 2 fwd complex [cytoplasm]

12055. r_1462_2_rvs_complex_formation
   KLMA_60074_folding [cell envelope] => r 1462 2 rvs complex [cytoplasm]

12056. r_1463_2_fwd_complex_formation
   KLMA_60074_folding [cell envelope] => r 1463 2 fwd complex [cytoplasm]

12057. r_1463_2_rvs_complex_formation
   KLMA_60074_folding [cell envelope] => r 1463 2 rvs complex [cytoplasm]

12058. r_1464_4_fwd_complex_formation
   KLMA_60074_folding [cell envelope] => r 1464 4 fwd complex [cytoplasm]

12059. r_1464_4_rvs_complex_formation
   KLMA_60074_folding [cell envelope] => r 1464 4 rvs complex [cytoplasm]

12060. r_1465_3_fwd_complex_formation
   KLMA_60074_folding [cell envelope] => r 1465 3 fwd complex [cytoplasm]

12061. r_1465_3_rvs_complex_formation
   KLMA_60074_folding [cell envelope] => r 1465 3 rvs complex [cytoplasm]

12062. r_1468_3_fwd_complex_formation
   KLMA_60074_folding [cell envelope] => r 1468 3 fwd complex [cytoplasm]

12063. r_1468_3_rvs_complex_formation
   KLMA_60074_folding [cell envelope] => r 1468 3 rvs complex [cytoplasm]

12064. KLMA_60077_Post_translation_PSTA_sec_BIP_NEFS_complex
   3 ATP [cytoplasm] + 3 H2O [cytoplasm] + KLMA 60077 translocate 3 [cytoplasm] => 3 H+ [cytoplasm] + 3 ADP [cytoplasm] + 3 phosphate [cytoplasm] + KLMA_60077 [endoplasmic reticulum]

12065. KLMA_60077_DSB_Survaliancecplx formation of misfoled protein_Yos9p_Hrd1p_Hrd3p
   8 Ubiquitin for Transfer [cytoplasm] + KLMA_60077_DSB_misf_G5 [endoplasmic reticulum] => 8 Ubiquitin [cytoplasm] + KLMA 60077 DSB misf G6 [cytoplasm]

12066. KLMA 60077 DSB mature transportFromGolgiToOthercompartment
   KLMA 60077 DSB mature[Golgi] [Golgi] => KLMA 60077 folding [cytoplasm]

12067. Importing KLMA_60086 into p
   KLMA 60086 peptide [cytoplasm] => KLMA 60086 peptide [peroxisome]

12068. export KLMA_60086 subunit from p
   KLMA 60086 subunit [peroxisome] => KLMA 60086 subunit [cytoplasm]

12069. Importing KLMA_60090 into n
   KLMA 60090 peptide [cytoplasm] => KLMA 60090 peptide [nucleus]

12070. export KLMA_60090 subunit from n
   KLMA 60090 subunit [nucleus] => KLMA 60090 subunit [cytoplasm]

12071. Importing KLMA_60091 into m
   KLMA 60091 peptide [cytoplasm] => KLMA 60091 peptide [mitochondrion]

12072. export KLMA_60091 subunit from m
   KLMA 60091 subunit [mitochondrion] => KLMA 60091 subunit [cytoplasm]

12073. KLMA_60104_Post_translation_PSTA_sec_BIP_NEFS_complex
   11 ATP [cytoplasm] + 11 H2O [cytoplasm] + KLMA 60104 translocate 3 [cytoplasm] => 11 H+ [cytoplasm] + 11 ADP [cytoplasm] + 11 phosphate [cytoplasm] + KLMA_60104 [endoplasmic reticulum]

12074. KLMA_60104_Survaliancecplx formation of misfoled protein_Yos9p_Hrd1p_Hrd3p
   8 Ubiquitin for Transfer [cytoplasm] + KLMA_60104_misf_G5 [endoplasmic reticulum] => 8 Ubiquitin [cytoplasm] + KLMA 60104 misf G6 [cytoplasm]

12075. KLMA 60104 mature LDSV Arf1p Sec3p Sec5p Sec6p Sec8p Sec10p Sec15p Exo70p Exo84p Sec4p Chc1p Clc1p
   H2O [cytoplasm] + GTP [cytoplasm] + KLMA 60104 mature[Golgi] [Golgi] => H+ [cytoplasm] + phosphate [cytoplasm] + GDP [cytoplasm] + KLMA_60104_folding [cell envelope]

12076. r_1593_complex_formation
   KLMA_60104_folding [cell envelope] => r 1593 complex [cytoplasm]

12077. r_1672_complex_formation
   KLMA_60104_folding [cell envelope] => r 1672 complex [cytoplasm]

12078. r_1682_complex_formation
   KLMA_60104_folding [cell envelope] => r 1682 complex [cytoplasm]

12079. r_1690_complex_formation
   KLMA_60104_folding [cell envelope] => r 1690 complex [cytoplasm]

12080. r_1713_complex_formation
   KLMA_60104_folding [cell envelope] => r 1713 complex [cytoplasm]

12081. r_1716_complex_formation
   KLMA_60104_folding [cell envelope] => r 1716 complex [cytoplasm]

12082. KLMA_60113 Signal peptidase
   H2O [cytoplasm] + KLMA 60113 translocate 3 [cytoplasm] => KLMA_60113 [endoplasmic reticulum] + KLMA_60113_sp [endoplasmic reticulum]

12083. KLMA_60113_ERNG_NG_OSTC_complex ER N-glycosylation
   2 Glucose(3)Mannose(9)GlucoseNAc(2)-PP-dolichol [endoplasmic reticulum] + KLMA_60113 [endoplasmic reticulum] => 2 dolichyl phosphate[endoplasmic reticulum] + KLMA_60113_G3M9 [endoplasmic reticulum]

12084. KLMA_60113_export sp to cytosol
   KLMA_60113_sp [endoplasmic reticulum] => KLMA 60113 sp [cytoplasm]

12085. KLMA 60113 M9 ERADM sec Sbh1p Sss1p Ssh1p Cdc48p Ubx2p Ufd1p Npl4p complex
   8 Ubiquitin for Transfer [cytoplasm] + KLMA_60113_M9_misf_G5 [endoplasmic reticulum] => 8 Ubiquitin [cytoplasm] + KLMA 60113 M9 misf G6 [cytoplasm]

12086. KLMA 60113 M9 ERAD sec Dsk2p Rad23p Png1p Uba1p complex
   KLMA 60113 M9 misf G6 [cytoplasm] => 4 N-acetyl-alpha-D-glucosamine 1-phosphate [cytoplasm] + 14 D-mannose [endoplasmic reticulum] + KLMA 60113 misfolding [cytoplasm]

12087. KLMA 60113 M8 GNG G4 mature GLER COPI formation Arf1p Gea1p Gea2p Rer1p Erd2p Cop1p Sec26p Sec27p Sec21p Ret2p Sec28p Ret3p
   2 H2O [cytoplasm] + 2 GTP [cytoplasm] + KLMA 60113 M8 GNG G4 mature[Golgi] [Golgi] => 2 H+ [cytoplasm] + 2 phosphate [cytoplasm] + 2 GDP [cytoplasm] + KLMA 60113 M8 GNG G4 mature COPI G1 [cytoplasm]

12088. KLMA 60113 M8 GNG G4 mature GLER COPI uncoating and fission Rer1p Ret2p Cop1p Sec27p Sec21p Bet1p
   KLMA 60113 M8 GNG G4 mature COPI G1 [cytoplasm] => KLMA_60113_mature [endoplasmic reticulum]

12089. KLMA_60113_M8_GNG_G4_mature_GLER3_final demand
   KLMA_60113_mature [endoplasmic reticulum] => KLMA_60113_folding [endoplasmic reticulum membrane]

12090. r_0914_complex_formation
   KLMA_60113_folding [endoplasmic reticulum membrane] => r 0914 complex [cytoplasm]

12091. r_0915_complex_formation
   KLMA_60113_folding [endoplasmic reticulum membrane] => r 0915 complex [cytoplasm]

12092. Importing KLMA_60114 into n
   KLMA 60114 peptide [cytoplasm] => KLMA 60114 peptide [nucleus]

12093. export KLMA_60114 subunit from n
   KLMA 60114 subunit [nucleus] => KLMA 60114 subunit [cytoplasm]

12094. KLMA_60164_Post_translation_PSTA_sec_BIP_NEFS_complex
   7 ATP [cytoplasm] + 7 H2O [cytoplasm] + KLMA 60164 translocate 3 [cytoplasm] => 7 H+ [cytoplasm] + 7 ADP [cytoplasm] + 7 phosphate [cytoplasm] + KLMA_60164 [endoplasmic reticulum]

12095. KLMA_60164_Survaliancecplx formation of misfoled protein_Yos9p_Hrd1p_Hrd3p
   8 Ubiquitin for Transfer [cytoplasm] + KLMA_60164_misf_G5 [endoplasmic reticulum] => 8 Ubiquitin [cytoplasm] + KLMA 60164 misf G6 [cytoplasm]

12096. KLMA 60164 mature LDSV Arf1p Sec3p Sec5p Sec6p Sec8p Sec10p Sec15p Exo70p Exo84p Sec4p Chc1p Clc1p
   H2O [cytoplasm] + GTP [cytoplasm] + KLMA 60164 mature[Golgi] [Golgi] => H+ [cytoplasm] + phosphate [cytoplasm] + GDP [cytoplasm] + KLMA_60164_folding [cell envelope]

12097. r_1024_2_complex_formation
   KLMA_60164_folding [cell envelope] => r 1024 2 complex [cytoplasm]

12098. Importing KLMA_60167 into m
   KLMA 60167 peptide [cytoplasm] => KLMA 60167 peptide [mitochondrion]

12099. export KLMA_60167 subunit from m
   KLMA 60167 subunit [mitochondrion] => KLMA 60167 subunit [cytoplasm]

12100. KLMA_60180 Signal peptidase
   H2O [cytoplasm] + KLMA 60180 translocate 3 [cytoplasm] => KLMA_60180 [endoplasmic reticulum] + KLMA_60180_sp [endoplasmic reticulum]

12101. KLMA_60180_ERNG_NG_OSTC_complex ER N-glycosylation
   Glucose(3)Mannose(9)GlucoseNAc(2)-PP-dolichol [endoplasmic reticulum] + KLMA_60180 [endoplasmic reticulum] => dolichyl phosphate[endoplasmic reticulum] + KLMA_60180_G3M9 [endoplasmic reticulum]

12102. KLMA_60180_export sp to cytosol
   KLMA_60180_sp [endoplasmic reticulum] => KLMA 60180 sp [cytoplasm]

12103. KLMA_60180_M9_Survaliancecplx formation of misfoled protein_Yos9p_Hrd1p_Hrd3p
   8 Ubiquitin for Transfer [cytoplasm] + KLMA_60180_M9_misf_G5 [endoplasmic reticulum] => 8 Ubiquitin [cytoplasm] + KLMA 60180 M9 misf G6 [cytoplasm]

12104. KLMA 60180 M9 ERAD sec Dsk2p Rad23p Png1p Uba1p complex
   KLMA 60180 M9 misf G6 [cytoplasm] => 2 N-acetyl-alpha-D-glucosamine 1-phosphate [cytoplasm] + 7 D-mannose [endoplasmic reticulum] + KLMA 60180 misfolding [cytoplasm]

12105. KLMA 60180 M8 GNG G4 mature LDSV Arf1p Sec3p Sec5p Sec6p Sec8p Sec10p Sec15p Exo70p Exo84p Sec4p Chc1p Clc1p
   H2O [cytoplasm] + GTP [cytoplasm] + KLMA 60180 M8 GNG G4 mature[Golgi] [Golgi] => H+ [cytoplasm] + phosphate [cytoplasm] + GDP [cytoplasm] + KLMA_60180_folding [cell envelope]

12106. r_1321_23_fwd_complex_formation
   KLMA_60180_folding [cell envelope] => r 1321 23 fwd complex [cytoplasm]

12107. r_1321_23_rvs_complex_formation
   KLMA_60180_folding [cell envelope] => r 1321 23 rvs complex [cytoplasm]

12108. r_1323_23_fwd_complex_formation
   KLMA_60180_folding [cell envelope] => r 1323 23 fwd complex [cytoplasm]

12109. r_1323_23_rvs_complex_formation
   KLMA_60180_folding [cell envelope] => r 1323 23 rvs complex [cytoplasm]

12110. r_1324_23_fwd_complex_formation
   KLMA_60180_folding [cell envelope] => r 1324 23 fwd complex [cytoplasm]

12111. r_1324_23_rvs_complex_formation
   KLMA_60180_folding [cell envelope] => r 1324 23 rvs complex [cytoplasm]

12112. r_1331_23_fwd_complex_formation
   KLMA_60180_folding [cell envelope] => r 1331 23 fwd complex [cytoplasm]

12113. r_1331_23_rvs_complex_formation
   KLMA_60180_folding [cell envelope] => r 1331 23 rvs complex [cytoplasm]

12114. r_1334_23_fwd_complex_formation
   KLMA_60180_folding [cell envelope] => r 1334 23 fwd complex [cytoplasm]

12115. r_1334_23_rvs_complex_formation
   KLMA_60180_folding [cell envelope] => r 1334 23 rvs complex [cytoplasm]

12116. r_1335_23_fwd_complex_formation
   KLMA_60180_folding [cell envelope] => r 1335 23 fwd complex [cytoplasm]

12117. r_1335_23_rvs_complex_formation
   KLMA_60180_folding [cell envelope] => r 1335 23 rvs complex [cytoplasm]

12118. r_1336_23_fwd_complex_formation
   KLMA_60180_folding [cell envelope] => r 1336 23 fwd complex [cytoplasm]

12119. r_1336_23_rvs_complex_formation
   KLMA_60180_folding [cell envelope] => r 1336 23 rvs complex [cytoplasm]

12120. r_1337_23_fwd_complex_formation
   KLMA_60180_folding [cell envelope] => r 1337 23 fwd complex [cytoplasm]

12121. r_1337_23_rvs_complex_formation
   KLMA_60180_folding [cell envelope] => r 1337 23 rvs complex [cytoplasm]

12122. r_1338_23_fwd_complex_formation
   KLMA_60180_folding [cell envelope] => r 1338 23 fwd complex [cytoplasm]

12123. r_1338_23_rvs_complex_formation
   KLMA_60180_folding [cell envelope] => r 1338 23 rvs complex [cytoplasm]

12124. r_1339_23_fwd_complex_formation
   KLMA_60180_folding [cell envelope] => r 1339 23 fwd complex [cytoplasm]

12125. r_1339_23_rvs_complex_formation
   KLMA_60180_folding [cell envelope] => r 1339 23 rvs complex [cytoplasm]

12126. r_1343_23_fwd_complex_formation
   KLMA_60180_folding [cell envelope] => r 1343 23 fwd complex [cytoplasm]

12127. r_1343_23_rvs_complex_formation
   KLMA_60180_folding [cell envelope] => r 1343 23 rvs complex [cytoplasm]

12128. r_1344_23_fwd_complex_formation
   KLMA_60180_folding [cell envelope] => r 1344 23 fwd complex [cytoplasm]

12129. r_1344_23_rvs_complex_formation
   KLMA_60180_folding [cell envelope] => r 1344 23 rvs complex [cytoplasm]

12130. r_1350_23_fwd_complex_formation
   KLMA_60180_folding [cell envelope] => r 1350 23 fwd complex [cytoplasm]

12131. r_1350_23_rvs_complex_formation
   KLMA_60180_folding [cell envelope] => r 1350 23 rvs complex [cytoplasm]

12132. r_1355_23_fwd_complex_formation
   KLMA_60180_folding [cell envelope] => r 1355 23 fwd complex [cytoplasm]

12133. r_1355_23_rvs_complex_formation
   KLMA_60180_folding [cell envelope] => r 1355 23 rvs complex [cytoplasm]

12134. r_1380_21_fwd_complex_formation
   KLMA_60180_folding [cell envelope] => r 1380 21 fwd complex [cytoplasm]

12135. r_1380_21_rvs_complex_formation
   KLMA_60180_folding [cell envelope] => r 1380 21 rvs complex [cytoplasm]

12136. r_1381_21_fwd_complex_formation
   KLMA_60180_folding [cell envelope] => r 1381 21 fwd complex [cytoplasm]

12137. r_1381_21_rvs_complex_formation
   KLMA_60180_folding [cell envelope] => r 1381 21 rvs complex [cytoplasm]

12138. r_1382_24_fwd_complex_formation
   KLMA_60180_folding [cell envelope] => r 1382 24 fwd complex [cytoplasm]

12139. r_1382_24_rvs_complex_formation
   KLMA_60180_folding [cell envelope] => r 1382 24 rvs complex [cytoplasm]

12140. r_1390_23_fwd_complex_formation
   KLMA_60180_folding [cell envelope] => r 1390 23 fwd complex [cytoplasm]

12141. r_1390_23_rvs_complex_formation
   KLMA_60180_folding [cell envelope] => r 1390 23 rvs complex [cytoplasm]

12142. r_1398_23_fwd_complex_formation
   KLMA_60180_folding [cell envelope] => r 1398 23 fwd complex [cytoplasm]

12143. r_1398_23_rvs_complex_formation
   KLMA_60180_folding [cell envelope] => r 1398 23 rvs complex [cytoplasm]

12144. r_1426_15_fwd_complex_formation
   KLMA_60180_folding [cell envelope] => r 1426 15 fwd complex [cytoplasm]

12145. r_1426_15_rvs_complex_formation
   KLMA_60180_folding [cell envelope] => r 1426 15 rvs complex [cytoplasm]

12146. r_1434_15_fwd_complex_formation
   KLMA_60180_folding [cell envelope] => r 1434 15 fwd complex [cytoplasm]

12147. r_1434_15_rvs_complex_formation
   KLMA_60180_folding [cell envelope] => r 1434 15 rvs complex [cytoplasm]

12148. r_1562_23_fwd_complex_formation
   KLMA_60180_folding [cell envelope] => r 1562 23 fwd complex [cytoplasm]

12149. r_1562_23_rvs_complex_formation
   KLMA_60180_folding [cell envelope] => r 1562 23 rvs complex [cytoplasm]

12150. r_1568_23_fwd_complex_formation
   KLMA_60180_folding [cell envelope] => r 1568 23 fwd complex [cytoplasm]

12151. r_1568_23_rvs_complex_formation
   KLMA_60180_folding [cell envelope] => r 1568 23 rvs complex [cytoplasm]

12152. r_1569_23_fwd_complex_formation
   KLMA_60180_folding [cell envelope] => r 1569 23 fwd complex [cytoplasm]

12153. r_1569_23_rvs_complex_formation
   KLMA_60180_folding [cell envelope] => r 1569 23 rvs complex [cytoplasm]

12154. r_1585_23_fwd_complex_formation
   KLMA_60180_folding [cell envelope] => r 1585 23 fwd complex [cytoplasm]

12155. r_1585_23_rvs_complex_formation
   KLMA_60180_folding [cell envelope] => r 1585 23 rvs complex [cytoplasm]

12156. KLMA_60181_Post_translation_PSTA_sec_BIP_NEFS_complex
   11 ATP [cytoplasm] + 11 H2O [cytoplasm] + KLMA 60181 translocate 3 [cytoplasm] => 11 H+ [cytoplasm] + 11 ADP [cytoplasm] + 11 phosphate [cytoplasm] + KLMA_60181 [endoplasmic reticulum]

12157. KLMA_60181_ERNG_NG_OSTC_complex ER N-glycosylation
   4 Glucose(3)Mannose(9)GlucoseNAc(2)-PP-dolichol [endoplasmic reticulum] + KLMA_60181 [endoplasmic reticulum] => 4 dolichyl phosphate[endoplasmic reticulum] + KLMA_60181_G3M9 [endoplasmic reticulum]

12158. KLMA_60181_M9_Survaliancecplx formation of misfoled protein_Yos9p_Hrd1p_Hrd3p
   8 Ubiquitin for Transfer [cytoplasm] + KLMA_60181_M9_misf_G5 [endoplasmic reticulum] => 8 Ubiquitin [cytoplasm] + KLMA 60181 M9 misf G6 [cytoplasm]

12159. KLMA 60181 M9 ERAD sec Dsk2p Rad23p Png1p Uba1p complex
   KLMA 60181 M9 misf G6 [cytoplasm] => 8 N-acetyl-alpha-D-glucosamine 1-phosphate [cytoplasm] + 28 D-mannose [endoplasmic reticulum] + KLMA 60181 misfolding [cytoplasm]

12160. KLMA 60181 M8 GNG G4 mature transportFromGolgiToOthercompartment
   KLMA 60181 M8 GNG G4 mature[Golgi] [Golgi] => KLMA 60181 folding [mitochondrion]

12161. r_0738_2_complex_formation
   KLMA 60181 folding [mitochondrion] => r 0738 2 complex [cytoplasm]

12162. r_0748_complex_formation
   KLMA 60181 folding [mitochondrion] => r 0748 complex [cytoplasm]

12163. KLMA_60187 Signal peptidase
   H2O [cytoplasm] + KLMA 60187 translocate 3 [cytoplasm] => KLMA_60187 [endoplasmic reticulum] + KLMA_60187_sp [endoplasmic reticulum]

12164. KLMA_60187_OG_EROG_Pmt2p_Pmt5p_Pmt1p_Pmt6p_Pmt4p_Pmt3p_complex ER O-glycosylation
   dolichyl D-mannosyl phosphate [endoplasmic reticulum] + KLMA_60187 [endoplasmic reticulum] => dolichyl phosphate[endoplasmic reticulum] + KLMA_60187_OG_M1 [endoplasmic reticulum]

12165. KLMA_60187_OG_M1_ERNG_NG_OSTC_complex ER N-glycosylation
   10 Glucose(3)Mannose(9)GlucoseNAc(2)-PP-dolichol [endoplasmic reticulum] + KLMA_60187_OG_M1 [endoplasmic reticulum] => 10 dolichyl phosphate[endoplasmic reticulum] + KLMA_60187_OG_M1_G3M9 [endoplasmic reticulum]

12166. KLMA_60187_export sp to cytosol
   KLMA_60187_sp [endoplasmic reticulum] => KLMA 60187 sp [cytoplasm]

12167. KLMA_60187_OG_M1_M9_Survaliancecplx formation of misfoled protein_Yos9p_Hrd1p_Hrd3p
   8 Ubiquitin for Transfer [cytoplasm] + KLMA_60187_OG_M1_M9_misf_G5 [endoplasmic reticulum] => 8 Ubiquitin [cytoplasm] + KLMA 60187 OG M1 M9 misf G6 [cytoplasm]

12168. KLMA 60187 OG M1 M9 ERAD sec Dsk2p Rad23p Png1p Uba1p complex
   KLMA 60187 OG M1 M9 misf G6 [cytoplasm] => 20 N-acetyl-alpha-D-glucosamine 1-phosphate [cytoplasm] + 71 D-mannose [endoplasmic reticulum] + KLMA 60187 misfolding [cytoplasm]

12169. KLMA 60187 OG M1 M8 GNG G4 GOG G2 mature CPYI Gga1p Gga2p Arf1p Apl4p Apl2p Apm1p Aps1p Chc1p Clc1p Pep12p Vps45p Vps5p Swa2p
   4 H2O [cytoplasm] + 4 GTP [cytoplasm] + KLMA 60187 OG M1 M8 GNG G4 GOG G2 mature[Golgi] [Golgi] => 4 H+ [cytoplasm] + 4 phosphate [cytoplasm] + 4 GDP [cytoplasm] + KLMA 60187 OG M1 M8 GNG G4 GOG G2 mature CPY G1 [vacuole]

12170. KLMA 60187 OG M1 M8 GNG G4 GOG G2 mature CPYII Vps4p Vps27p Apl6p Aps3p Apm3p Apl5p Vam3p
   ATP [cytoplasm] + H2O [cytoplasm] + KLMA 60187 OG M1 M8 GNG G4 GOG G2 mature CPY G1 [vacuole] => H+ [cytoplasm] + ADP [cytoplasm] + phosphate [cytoplasm] + KLMA 60187 folding [vacuole]

12171. r_1631_2_fwd_complex_formation
   KLMA 60187 folding [vacuole] => r 1631 2 fwd complex [cytoplasm]

12172. r_1631_2_rvs_complex_formation
   KLMA 60187 folding [vacuole] => r 1631 2 rvs complex [cytoplasm]

12173. KLMA_60192_Post_translation_PSTA_sec_BIP_NEFS_complex
   22 ATP [cytoplasm] + 22 H2O [cytoplasm] + KLMA 60192 translocate 3 [cytoplasm] => 22 H+ [cytoplasm] + 22 ADP [cytoplasm] + 22 phosphate [cytoplasm] + KLMA_60192 [endoplasmic reticulum]

12174. KLMA_60192_Survaliancecplx formation of misfoled protein_Yos9p_Hrd1p_Hrd3p
   8 Ubiquitin for Transfer [cytoplasm] + KLMA_60192_misf_G5 [endoplasmic reticulum] => 8 Ubiquitin [cytoplasm] + KLMA 60192 misf G6 [cytoplasm]

12175. KLMA 60192 mature LDSV Arf1p Sec3p Sec5p Sec6p Sec8p Sec10p Sec15p Exo70p Exo84p Sec4p Chc1p Clc1p
   H2O [cytoplasm] + GTP [cytoplasm] + KLMA 60192 mature[Golgi] [Golgi] => H+ [cytoplasm] + phosphate [cytoplasm] + GDP [cytoplasm] + KLMA_60192_folding [cell envelope]

12176. r_0177_6_complex_formation
   KLMA_60192_folding [cell envelope] => r 0177 6 complex [cytoplasm]

12177. KLMA_60198 Signal peptidase
   H2O [cytoplasm] + KLMA 60198 translocate 3 [cytoplasm] => KLMA_60198 [endoplasmic reticulum] + KLMA_60198_sp [endoplasmic reticulum]

12178. KLMA_60198_export sp to cytosol
   KLMA_60198_sp [endoplasmic reticulum] => KLMA 60198 sp [cytoplasm]

12179. KLMA_60198_ERADM_sec_Sbh1p_Sss1p_Ssh1p_Cdc48p_Ubx2p_Ufd1p_Npl4p_complex
   8 Ubiquitin for Transfer [cytoplasm] + KLMA_60198_misf_G5 [endoplasmic reticulum] => 8 Ubiquitin [cytoplasm] + KLMA 60198 misf G6 [cytoplasm]

12180. KLMA 60198 mature GLER COPI formation Arf1p Gea1p Gea2p Rer1p Erd2p Cop1p Sec26p Sec27p Sec21p Ret2p Sec28p Ret3p
   2 H2O [cytoplasm] + 2 GTP [cytoplasm] + KLMA 60198 mature[Golgi] [Golgi] => 2 H+ [cytoplasm] + 2 phosphate [cytoplasm] + 2 GDP [cytoplasm] + KLMA 60198 mature COPI G1 [cytoplasm]

12181. KLMA 60198 mature GLER COPI uncoating and fission Rer1p Ret2p Cop1p Sec27p Sec21p Bet1p
   KLMA 60198 mature COPI G1 [cytoplasm] => KLMA_60198_mature [endoplasmic reticulum]

12182. KLMA_60198_mature_GLER3_final demand
   KLMA_60198_mature [endoplasmic reticulum] => KLMA_60198_folding [endoplasmic reticulum membrane]

12183. r_0175_9_complex_formation
   KLMA_60198_folding [endoplasmic reticulum membrane] => r 0175 9 complex [cytoplasm]

12184. r_1223_4_complex_formation
   KLMA_60198_folding [endoplasmic reticulum membrane] => r 1223 4 complex [cytoplasm]

12185. r_1225_4_complex_formation
   KLMA_60198_folding [endoplasmic reticulum membrane] => r 1225 4 complex [cytoplasm]

12186. r_1227_4_complex_formation
   KLMA_60198_folding [endoplasmic reticulum membrane] => r 1227 4 complex [cytoplasm]

12187. r_1229_4_complex_formation
   KLMA_60198_folding [endoplasmic reticulum membrane] => r 1229 4 complex [cytoplasm]

12188. r_1231_4_complex_formation
   KLMA_60198_folding [endoplasmic reticulum membrane] => r 1231 4 complex [cytoplasm]

12189. r_1280_4_complex_formation
   KLMA_60198_folding [endoplasmic reticulum membrane] => r 1280 4 complex [cytoplasm]

12190. r_1287_4_complex_formation
   KLMA_60198_folding [endoplasmic reticulum membrane] => r 1287 4 complex [cytoplasm]

12191. r_1290_4_complex_formation
   KLMA_60198_folding [endoplasmic reticulum membrane] => r 1290 4 complex [cytoplasm]

12192. r_1300_3_complex_formation
   KLMA_60198_folding [endoplasmic reticulum membrane] => r 1300 3 complex [cytoplasm]

12193. r_1302_4_complex_formation
   KLMA_60198_folding [endoplasmic reticulum membrane] => r 1302 4 complex [cytoplasm]

12194. sec_SSH1C_complex_formation
   KLMA_60198_folding [endoplasmic reticulum membrane] + KLMA_50087_folding [endoplasmic reticulum] => sec_SSH1C_complex [endoplasmic reticulum membrane]

12195. sec_Sbh1p_Sss1p_Ssh1p_Cdc48p_Ubx2p_Ufd1p_Npl4p_complex_formation
   KLMA_60198_folding [endoplasmic reticulum membrane] + KLMA_50087_folding [endoplasmic reticulum] + KLMA_80337_folding [endoplasmic reticulum membrane] + KLMA_40601_folding [endoplasmic reticulum] + KLMA 60484 folding [cytoplasm] + KLMA 10112 folding [cytoplasm] + KLMA 10812 folding [cytoplasm] => sec_Sbh1p_Sss1p_Ssh1p_Cdc48p_Ubx2p_Ufd1p_Npl4p_complex [endoplasmic reticulum membrane]

12196. KLMA_60221_Post_translation_PSTA_sec_BIP_NEFS_complex
   14 ATP [cytoplasm] + 14 H2O [cytoplasm] + KLMA 60221 translocate 3 [cytoplasm] => 14 H+ [cytoplasm] + 14 ADP [cytoplasm] + 14 phosphate [cytoplasm] + KLMA_60221 [endoplasmic reticulum]

12197. KLMA_60221_Survaliancecplx formation of misfoled protein_Yos9p_Hrd1p_Hrd3p
   8 Ubiquitin for Transfer [cytoplasm] + KLMA_60221_misf_G5 [endoplasmic reticulum] => 8 Ubiquitin [cytoplasm] + KLMA 60221 misf G6 [cytoplasm]

12198. KLMA 60221 mature LDSV Arf1p Sec3p Sec5p Sec6p Sec8p Sec10p Sec15p Exo70p Exo84p Sec4p Chc1p Clc1p
   H2O [cytoplasm] + GTP [cytoplasm] + KLMA 60221 mature[Golgi] [Golgi] => H+ [cytoplasm] + phosphate [cytoplasm] + GDP [cytoplasm] + KLMA_60221_folding [cell envelope]

12199. r_1318_21_complex_formation
   KLMA_60221_folding [cell envelope] => r 1318 21 complex [cytoplasm]

12200. r_1319_21_fwd_complex_formation
   KLMA_60221_folding [cell envelope] => r 1319 21 fwd complex [cytoplasm]

12201. r_1319_21_rvs_complex_formation
   KLMA_60221_folding [cell envelope] => r 1319 21 rvs complex [cytoplasm]

12202. r_1322_11_complex_formation
   KLMA_60221_folding [cell envelope] => r 1322 11 complex [cytoplasm]

12203. r_1327_21_complex_formation
   KLMA_60221_folding [cell envelope] => r 1327 21 complex [cytoplasm]

12204. r_1330_21_complex_formation
   KLMA_60221_folding [cell envelope] => r 1330 21 complex [cytoplasm]

12205. r_1332_16_complex_formation
   KLMA_60221_folding [cell envelope] => r 1332 16 complex [cytoplasm]

12206. r_1340_12_complex_formation
   KLMA_60221_folding [cell envelope] => r 1340 12 complex [cytoplasm]

12207. r_1342_21_complex_formation
   KLMA_60221_folding [cell envelope] => r 1342 21 complex [cytoplasm]

12208. r_1345_15_complex_formation
   KLMA_60221_folding [cell envelope] => r 1345 15 complex [cytoplasm]

12209. r_1354_22_complex_formation
   KLMA_60221_folding [cell envelope] => r 1354 22 complex [cytoplasm]

12210. r_1356_20_complex_formation
   KLMA_60221_folding [cell envelope] => r 1356 20 complex [cytoplasm]

12211. r_1357_23_complex_formation
   KLMA_60221_folding [cell envelope] => r 1357 23 complex [cytoplasm]

12212. r_1359_11_complex_formation
   KLMA_60221_folding [cell envelope] => r 1359 11 complex [cytoplasm]

12213. r_1361_22_complex_formation
   KLMA_60221_folding [cell envelope] => r 1361 22 complex [cytoplasm]

12214. r_1362_14_complex_formation
   KLMA_60221_folding [cell envelope] => r 1362 14 complex [cytoplasm]

12215. r_1363_23_complex_formation
   KLMA_60221_folding [cell envelope] => r 1363 23 complex [cytoplasm]

12216. r_1364_21_complex_formation
   KLMA_60221_folding [cell envelope] => r 1364 21 complex [cytoplasm]

12217. r_1365_25_complex_formation
   KLMA_60221_folding [cell envelope] => r 1365 25 complex [cytoplasm]

12218. r_1367_23_complex_formation
   KLMA_60221_folding [cell envelope] => r 1367 23 complex [cytoplasm]

12219. r_1368_21_complex_formation
   KLMA_60221_folding [cell envelope] => r 1368 21 complex [cytoplasm]

12220. r_1369_22_complex_formation
   KLMA_60221_folding [cell envelope] => r 1369 22 complex [cytoplasm]

12221. r_1370_12_complex_formation
   KLMA_60221_folding [cell envelope] => r 1370 12 complex [cytoplasm]

12222. r_1371_22_complex_formation
   KLMA_60221_folding [cell envelope] => r 1371 22 complex [cytoplasm]

12223. r_1373_22_complex_formation
   KLMA_60221_folding [cell envelope] => r 1373 22 complex [cytoplasm]

12224. r_1374_21_complex_formation
   KLMA_60221_folding [cell envelope] => r 1374 21 complex [cytoplasm]

12225. r_1375_22_complex_formation
   KLMA_60221_folding [cell envelope] => r 1375 22 complex [cytoplasm]

12226. r_1376_21_complex_formation
   KLMA_60221_folding [cell envelope] => r 1376 21 complex [cytoplasm]

12227. r_1377_23_complex_formation
   KLMA_60221_folding [cell envelope] => r 1377 23 complex [cytoplasm]

12228. r_1378_23_complex_formation
   KLMA_60221_folding [cell envelope] => r 1378 23 complex [cytoplasm]

12229. r_1379_22_complex_formation
   KLMA_60221_folding [cell envelope] => r 1379 22 complex [cytoplasm]

12230. r_1401_21_complex_formation
   KLMA_60221_folding [cell envelope] => r 1401 21 complex [cytoplasm]

12231. r_1402_21_complex_formation
   KLMA_60221_folding [cell envelope] => r 1402 21 complex [cytoplasm]

12232. r_1403_21_complex_formation
   KLMA_60221_folding [cell envelope] => r 1403 21 complex [cytoplasm]

12233. r_1559_21_complex_formation
   KLMA_60221_folding [cell envelope] => r 1559 21 complex [cytoplasm]

12234. r_1560_21_complex_formation
   KLMA_60221_folding [cell envelope] => r 1560 21 complex [cytoplasm]

12235. Importing KLMA_60226 into m
   KLMA 60226 peptide [cytoplasm] => KLMA 60226 peptide [mitochondrion]

12236. export KLMA_60226 subunit from m
   KLMA 60226 subunit [mitochondrion] => KLMA 60226 subunit [cytoplasm]

12237. Importing KLMA_60243 into p
   KLMA 60243 peptide [cytoplasm] => KLMA 60243 peptide [peroxisome]

12238. export KLMA_60243 subunit from p
   KLMA 60243 subunit [peroxisome] => KLMA 60243 subunit [cytoplasm]

12239. Importing KLMA_60252 into n
   KLMA 60252 peptide [cytoplasm] => KLMA 60252 peptide [nucleus]

12240. export KLMA_60252 subunit from n
   KLMA 60252 subunit [nucleus] => KLMA 60252 subunit [cytoplasm]

12241. KLMA_60256 Signal peptidase
   H2O [cytoplasm] + KLMA 60256 translocate 3 [cytoplasm] => KLMA_60256 [endoplasmic reticulum] + KLMA_60256_sp [endoplasmic reticulum]

12242. KLMA_60256_ERNG_NG_OSTC_complex ER N-glycosylation
   4 Glucose(3)Mannose(9)GlucoseNAc(2)-PP-dolichol [endoplasmic reticulum] + KLMA_60256 [endoplasmic reticulum] => 4 dolichyl phosphate[endoplasmic reticulum] + KLMA_60256_G3M9 [endoplasmic reticulum]

12243. KLMA_60256_export sp to cytosol
   KLMA_60256_sp [endoplasmic reticulum] => KLMA 60256 sp [cytoplasm]

12244. KLMA_60256_M9_Survaliancecplx formation of misfoled protein_Yos9p_Hrd1p_Hrd3p
   8 Ubiquitin for Transfer [cytoplasm] + KLMA_60256_M9_misf_G5 [endoplasmic reticulum] => 8 Ubiquitin [cytoplasm] + KLMA 60256 M9 misf G6 [cytoplasm]

12245. KLMA 60256 M9 ERAD sec Dsk2p Rad23p Png1p Uba1p complex
   KLMA 60256 M9 misf G6 [cytoplasm] => 8 N-acetyl-alpha-D-glucosamine 1-phosphate [cytoplasm] + 28 D-mannose [endoplasmic reticulum] + KLMA 60256 misfolding [cytoplasm]

12246. KLMA 60256 M8 GNG G4 mature LDSV Arf1p Sec3p Sec5p Sec6p Sec8p Sec10p Sec15p Exo70p Exo84p Sec4p Chc1p Clc1p
   H2O [cytoplasm] + GTP [cytoplasm] + KLMA 60256 M8 GNG G4 mature[Golgi] [Golgi] => H+ [cytoplasm] + phosphate [cytoplasm] + GDP [cytoplasm] + KLMA_60256_folding [cell envelope]

12247. r_1703_1_complex_formation
   KLMA_60256_folding [cell envelope] => r 1703 1 complex [cytoplasm]

12248. KLMA_60263 Signal peptidase
   H2O [cytoplasm] + KLMA 60263 translocate 3 [cytoplasm] => KLMA_60263 [endoplasmic reticulum] + KLMA_60263_sp [endoplasmic reticulum]

12249. KLMA_60263_ERNG_NG_OSTC_complex ER N-glycosylation
   2 Glucose(3)Mannose(9)GlucoseNAc(2)-PP-dolichol [endoplasmic reticulum] + KLMA_60263 [endoplasmic reticulum] => 2 dolichyl phosphate[endoplasmic reticulum] + KLMA_60263_G3M9 [endoplasmic reticulum]

12250. KLMA_60263_export sp to cytosol
   KLMA_60263_sp [endoplasmic reticulum] => KLMA 60263 sp [cytoplasm]

12251. KLMA 60263 M9 ERADM sec Sbh1p Sss1p Ssh1p Cdc48p Ubx2p Ufd1p Npl4p complex
   8 Ubiquitin for Transfer [cytoplasm] + KLMA_60263_M9_misf_G5 [endoplasmic reticulum] => 8 Ubiquitin [cytoplasm] + KLMA 60263 M9 misf G6 [cytoplasm]

12252. KLMA 60263 M9 ERAD sec Dsk2p Rad23p Png1p Uba1p complex
   KLMA 60263 M9 misf G6 [cytoplasm] => 4 N-acetyl-alpha-D-glucosamine 1-phosphate [cytoplasm] + 14 D-mannose [endoplasmic reticulum] + KLMA 60263 misfolding [cytoplasm]

12253. KLMA 60263 M8 GNG G4 mature GLER COPI formation Arf1p Gea1p Gea2p Rer1p Erd2p Cop1p Sec26p Sec27p Sec21p Ret2p Sec28p Ret3p
   2 H2O [cytoplasm] + 2 GTP [cytoplasm] + KLMA 60263 M8 GNG G4 mature[Golgi] [Golgi] => 2 H+ [cytoplasm] + 2 phosphate [cytoplasm] + 2 GDP [cytoplasm] + KLMA 60263 M8 GNG G4 mature COPI G1 [cytoplasm]

12254. KLMA 60263 M8 GNG G4 mature GLER COPI uncoating and fission Rer1p Ret2p Cop1p Sec27p Sec21p Bet1p
   KLMA 60263 M8 GNG G4 mature COPI G1 [cytoplasm] => KLMA_60263_mature [endoplasmic reticulum]

12255. Importing KLMA_60271 into m
   KLMA 60271 peptide [cytoplasm] => KLMA 60271 peptide [mitochondrion]

12256. export KLMA_60271 subunit from m
   KLMA 60271 subunit [mitochondrion] => KLMA 60271 subunit [cytoplasm]

12257. KLMA_60275_Post_translation_PSTA_sec_BIP_NEFS_complex
   11 ATP [cytoplasm] + 11 H2O [cytoplasm] + KLMA 60275 translocate 3 [cytoplasm] => 11 H+ [cytoplasm] + 11 ADP [cytoplasm] + 11 phosphate [cytoplasm] + KLMA_60275 [endoplasmic reticulum]

12258. KLMA_60275_Survaliancecplx formation of misfoled protein_Yos9p_Hrd1p_Hrd3p
   8 Ubiquitin for Transfer [cytoplasm] + KLMA_60275_misf_G5 [endoplasmic reticulum] => 8 Ubiquitin [cytoplasm] + KLMA 60275 misf G6 [cytoplasm]

12259. KLMA 60275 mature LDSV Arf1p Sec3p Sec5p Sec6p Sec8p Sec10p Sec15p Exo70p Exo84p Sec4p Chc1p Clc1p
   H2O [cytoplasm] + GTP [cytoplasm] + KLMA 60275 mature[Golgi] [Golgi] => H+ [cytoplasm] + phosphate [cytoplasm] + GDP [cytoplasm] + KLMA_60275_folding [cell envelope]

12260. r_0366_complex_formation
   KLMA_60275_folding [cell envelope] => r 0366 complex [cytoplasm]

12261. r_0367_complex_formation
   KLMA_60275_folding [cell envelope] => r 0367 complex [cytoplasm]

12262. KLMA_60281_Post_translation_PSTB_sec_Get1_Get2_complex
   KLMA 60281 translocate 2 [cytoplasm] => KLMA_60281 [endoplasmic reticulum]

12263. KLMA 60281 GPI G6 M9 ERADM sec Sbh1p Sss1p Ssh1p Cdc48p Ubx2p Ufd1p Npl4p complex
   8 Ubiquitin for Transfer [cytoplasm] + KLMA_60281_GPI_G6_M9_misf_G5 [endoplasmic reticulum] => 8 Ubiquitin [cytoplasm] + KLMA 60281 GPI G6 M9 misf G6 [cytoplasm]

12264. KLMA 60281 GPI G6 M9 ERAD sec Dsk2p Rad23p Png1p Uba1p complex
   KLMA 60281 GPI G6 M9 misf G6 [cytoplasm] => 2 N-acetyl-alpha-D-glucosamine 1-phosphate [cytoplasm] + 7 D-mannose [endoplasmic reticulum] + KLMA 60281 misfolding [cytoplasm]

12265. KLMA 60281 GPI G6 M8 GNG G4 mature GLER COPI formation Arf1p Gea1p Gea2p Rer1p Erd2p Cop1p Sec26p Sec27p Sec21p Ret2p Sec28p Ret3p
   2 H2O [cytoplasm] + 2 GTP [cytoplasm] + KLMA 60281 GPI G6 M8 GNG G4 mature[Golgi] [Golgi] => 2 H+ [cytoplasm] + 2 phosphate [cytoplasm] + 2 GDP [cytoplasm] + KLMA 60281 GPI G6 M8 GNG G4 mature COPI G1 [cytoplasm]

12266. KLMA 60281 GPI G6 M8 GNG G4 mature GLER COPI uncoating and fission Rer1p Ret2p Cop1p Sec27p Sec21p Bet1p
   KLMA 60281 GPI G6 M8 GNG G4 mature COPI G1 [cytoplasm] => KLMA_60281_mature [endoplasmic reticulum]

12267. Importing KLMA_60284 into n
   KLMA 60284 peptide [cytoplasm] => KLMA 60284 peptide [nucleus]

12268. export KLMA_60284 subunit from n
   KLMA 60284 subunit [nucleus] => KLMA 60284 subunit [cytoplasm]

12269. KLMA_60294_Post_translation_PSTA_sec_BIP_NEFS_complex
   5 ATP [cytoplasm] + 5 H2O [cytoplasm] + KLMA 60294 translocate 3 [cytoplasm] => 5 H+ [cytoplasm] + 5 ADP [cytoplasm] + 5 phosphate [cytoplasm] + KLMA_60294 [endoplasmic reticulum]

12270. KLMA_60294_Survaliancecplx formation of misfoled protein_Yos9p_Hrd1p_Hrd3p
   8 Ubiquitin for Transfer [cytoplasm] + KLMA_60294_misf_G5 [endoplasmic reticulum] => 8 Ubiquitin [cytoplasm] + KLMA 60294 misf G6 [cytoplasm]

12271. KLMA 60294 mature LDSV Arf1p Sec3p Sec5p Sec6p Sec8p Sec10p Sec15p Exo70p Exo84p Sec4p Chc1p Clc1p
   H2O [cytoplasm] + GTP [cytoplasm] + KLMA 60294 mature[Golgi] [Golgi] => H+ [cytoplasm] + phosphate [cytoplasm] + GDP [cytoplasm] + KLMA_60294_folding [cell envelope]

12272. r_1223_15_complex_formation
   KLMA_60294_folding [cell envelope] => r 1223 15 complex [cytoplasm]

12273. r_1225_15_complex_formation
   KLMA_60294_folding [cell envelope] => r 1225 15 complex [cytoplasm]

12274. r_1227_14_complex_formation
   KLMA_60294_folding [cell envelope] => r 1227 14 complex [cytoplasm]

12275. r_1229_14_complex_formation
   KLMA_60294_folding [cell envelope] => r 1229 14 complex [cytoplasm]

12276. r_1231_14_complex_formation
   KLMA_60294_folding [cell envelope] => r 1231 14 complex [cytoplasm]

12277. r_1280_14_complex_formation
   KLMA_60294_folding [cell envelope] => r 1280 14 complex [cytoplasm]

12278. r_1287_14_complex_formation
   KLMA_60294_folding [cell envelope] => r 1287 14 complex [cytoplasm]

12279. r_1290_14_complex_formation
   KLMA_60294_folding [cell envelope] => r 1290 14 complex [cytoplasm]

12280. r_1300_13_complex_formation
   KLMA_60294_folding [cell envelope] => r 1300 13 complex [cytoplasm]

12281. r_1302_14_complex_formation
   KLMA_60294_folding [cell envelope] => r 1302 14 complex [cytoplasm]

12282. KLMA_60323 Signal peptidase
   H2O [cytoplasm] + KLMA 60323 translocate 3 [cytoplasm] => KLMA_60323 [endoplasmic reticulum] + KLMA_60323_sp [endoplasmic reticulum]

12283. KLMA_60323_ERNG_NG_OSTC_complex ER N-glycosylation
   3 Glucose(3)Mannose(9)GlucoseNAc(2)-PP-dolichol [endoplasmic reticulum] + KLMA_60323 [endoplasmic reticulum] => 3 dolichyl phosphate[endoplasmic reticulum] + KLMA_60323_G3M9 [endoplasmic reticulum]

12284. KLMA_60323_export sp to cytosol
   KLMA_60323_sp [endoplasmic reticulum] => KLMA 60323 sp [cytoplasm]

12285. KLMA_60323_M9_Survaliancecplx formation of misfoled protein_Yos9p_Hrd1p_Hrd3p
   8 Ubiquitin for Transfer [cytoplasm] + KLMA_60323_M9_misf_G5 [endoplasmic reticulum] => 8 Ubiquitin [cytoplasm] + KLMA 60323 M9 misf G6 [cytoplasm]

12286. KLMA 60323 M9 ERAD sec Dsk2p Rad23p Png1p Uba1p complex
   KLMA 60323 M9 misf G6 [cytoplasm] => 6 N-acetyl-alpha-D-glucosamine 1-phosphate [cytoplasm] + 21 D-mannose [endoplasmic reticulum] + KLMA 60323 misfolding [cytoplasm]

12287. KLMA 60323 M8 GNG G4 mature LDSV Arf1p Sec3p Sec5p Sec6p Sec8p Sec10p Sec15p Exo70p Exo84p Sec4p Chc1p Clc1p
   H2O [cytoplasm] + GTP [cytoplasm] + KLMA 60323 M8 GNG G4 mature[Golgi] [Golgi] => H+ [cytoplasm] + phosphate [cytoplasm] + GDP [cytoplasm] + KLMA_60323_folding [cell envelope]

12288. r_1608_3_fwd_complex_formation
   KLMA_60323_folding [cell envelope] => r 1608 3 fwd complex [cytoplasm]

12289. r_1608_3_rvs_complex_formation
   KLMA_60323_folding [cell envelope] => r 1608 3 rvs complex [cytoplasm]

12290. r_1678_2_fwd_complex_formation
   KLMA_60323_folding [cell envelope] => r 1678 2 fwd complex [cytoplasm]

12291. r_1678_2_rvs_complex_formation
   KLMA_60323_folding [cell envelope] => r 1678 2 rvs complex [cytoplasm]

12292. KLMA_60327_Post_translation_PSTA_sec_BIP_NEFS_complex
   17 ATP [cytoplasm] + 17 H2O [cytoplasm] + KLMA 60327 translocate 3 [cytoplasm] => 17 H+ [cytoplasm] + 17 ADP [cytoplasm] + 17 phosphate [cytoplasm] + KLMA_60327 [endoplasmic reticulum]

Subsystem: Transport